Nucleotide salvage pathway in Salmonella enterica subsp enterica serovar Enteritidis str 607308 16
Subsystem of AGORA2 Salmonella enterica subsp enterica serovar Enteritidis str 607308 16, a genome-scale metabolic model of Salmonella enterica subsp enterica serovar Enteritidis str 607308 16, version 2.01. It holds 4 reactions and 4 genes.

1. Adenine Phosphoribosyltransferase (ADPT), EC 2.4.2.7, 2.4.2.8
   Adenine + 5-Phospho-alpha-D-ribose 1-diphosphate -> AMP + Diphosphate  (cytosol)
   Genes: SEEE0816_RS35605

2. Guanine Phosphoribosyltransferase (GUAPRT), EC 2.4.2.22, 2.4.2.7, 2.4.2.8
   Guanine + 5-Phospho-alpha-D-ribose 1-diphosphate -> GMP + Diphosphate  (cytosol)
   Genes: SEEE0816_RS31515 or SEEE0816_RS36420

3. Hypoxanthine Phosphoribosyltransferase (Hypoxanthine) (HXPRT), EC 2.4.2.8
   Hypoxanthine + 5-Phospho-alpha-D-ribose 1-diphosphate -> IMP + Diphosphate  (cytosol)
   Genes: SEEE0816_RS31515

4. uracil phosphoribosyltransferase (UPPRT), EC 2.4.2.9
   5-Phospho-alpha-D-ribose 1-diphosphate + uracil -> Diphosphate + UMP  (cytosol)
   Genes: SEEE0816_RS42135 and unknown gene

Genes: SEEE0816_RS35605, SEEE0816_RS31515, SEEE0816_RS36420, SEEE0816_RS42135